One subsystem of Shewanella_baltica_S30_bc25_testmultiplegenomes (TheMEMOLab/SalmonMicrobialGenomeAtlas_SMGA), a genome-scale metabolic model of Shewanella baltica: 7 reactions and 8 genes.

reaction | equation | compartment | EC | gene rule | PMID
(S)-3-Hydroxybutanoyl-coa[c] 3-epimerase | (S)-3-hydroxybutanoyl-CoA(4-) <=> (R)-3-hydroxybutanoyl-CoA(4-) | cytosol | - | Shewanella_baltica_S30_bc25__testmultiplegenomes.RAST.CDS.1592 or Shewanella_baltica_S30_bc25__testmultiplegenomes.RAST.CDS.18 | -
glutaryl-CoA dehydrogenase | Flavin adenine dinucleotide oxidized + glutaryl-CoA(5-) + proton => crotonoyl-CoA(4-) + Carbon dioxide + Flavin adenine dinucleotide reduced | cytosol | - | Shewanella_baltica_S30_bc25__testmultiplegenomes.RAST.CDS.2131 | -
acyl-CoA dehydrogenase (butanoyl-CoA) | crotonoyl-CoA(4-) + proton + Nicotinamide adenine dinucleotide - reduced <=> Butanoyl-CoA + Nicotinamide adenine dinucleotide | cytosol | 1.3.1.44, 1.3.1.9, 1.3.99.2 | Shewanella_baltica_S30_bc25__testmultiplegenomes.RAST.CDS.2905 | -
acyl-CoA dehydrogenase (butanoyl-CoA) | Butanoyl-CoA + Flavin adenine dinucleotide oxidized => crotonoyl-CoA(4-) + Flavin adenine dinucleotide reduced | cytosol | - | Shewanella_baltica_S30_bc25__testmultiplegenomes.RAST.CDS.2131 or Shewanella_baltica_S30_bc25__testmultiplegenomes.RAST.CDS.2307 | -
Hydroxymethylglutaryl-CoA lyase | Hydroxymethylglutaryl-CoA => Acetoacetate + Acetyl-CoA | cytosol | 4.1.3.4 | Shewanella_baltica_S30_bc25__testmultiplegenomes.RAST.CDS.1516 | -
succinate-semialdehyde dehydrogenase (NAD), reversible | Water + Nicotinamide adenine dinucleotide + Succinic semialdehyde <=> 2 proton + Nicotinamide adenine dinucleotide - reduced + Succinate | cytosol | - | Shewanella_baltica_S30_bc25__testmultiplegenomes.RAST.CDS.3585 | -
succinate-semialdehyde dehydrogenase (NADP), reversible | Water + Nicotinamide adenine dinucleotide phosphate + Succinic semialdehyde <=> 2 proton + Nicotinamide adenine dinucleotide phosphate - reduced + Succinate | cytosol | - | Shewanella_baltica_S30_bc25__testmultiplegenomes.RAST.CDS.3381 | -

Subsystem: Butanoate metabolism